One carbon pool by folate in an organism or community that the file does not name
Subsystem of SRR9206371.asm1 (Gibbons-Lab/2021_microbiome_course_data), a genome-scale metabolic model of an organism or community that the file does not name. It holds 3 reactions and 5 genes.
The model file names no subsystems; reactions are grouped by the subsystem or pathway that their identifiers have in BiGG, VMH, KEGG or MetaCyc, so a group may be only a fragment of its pathway.

reaction | equation | compartment | EC | gene rule | PMID
Dihydrofolate reductase (NAD+) | 7,8-Dihydrofolate + H+ + NADH → NAD+ + 5,6,7,8-Tetrahydrofolate | cytosol | 1.5.1.3 | k141_26_89 or k141_26_90 | -
Glycine cleavage complex | S Aminomethyldihydrolipoylprotein CH6NS2X + 5,6,7,8-Tetrahydrofolate → Dihydrolipolprotein H2S2X + 5,10-Methylenetetrahydrofolate + Ammonium | cytosol | 2.1.2.10 | k141_26_15 or k141_62_324 | -
FGFT_1 | N1-(5-Phospho-D-ribosyl)glycinamide + H2O + 5,10-Methenyltetrahydrofolate → N2-Formyl-N1-(5-phospho-D-ribosyl)glycinamide + 2 H+ + 5,6,7,8-Tetrahydrofolate | cytosol | - | k141_40_16 | -

Genes: k141_26_89, k141_26_90, k141_40_16, k141_26_15, k141_62_324